Pathway: Vancomycin resistance - Burkholderia mallei FMH 23344
KEGG pathway bmaf01502
Organism: Burkholderia mallei FMH 23344 (Prokaryotes > Bacteria > Betaproteobacteria > Burkholderia)
Derived from the reference map by orthology, which does not show that the pathway is active here.
Class: Human Diseases > Drug resistance: antimicrobial

Genes:
- ddpX (DM51_4931): D-alanyl-D-alanine dipeptidase [K08641; EC 3.4.13.22]
- DM51_2184: D-alanine--D-alanine ligase family protein [K01921; EC 6.3.2.4]
- alr (DM51_1275): alanine racemase [K01775; EC 5.1.1.1]
- murF (DM51_2190): UDP-N-acetylmuramoyl-tripeptide--D-alanyl-D-alanine ligase family protein [K01929; EC 6.3.2.10]
- mraY (DM51_2189): phospho-N-acetylmuramoyl-pentapeptide-transferase [K01000; EC 2.7.8.13]
- murG (DM51_2186): undecaprenyldiphospho-muramoylpentapeptide beta-N-acetylglucosaminyltransferase [K02563; EC 2.4.1.227]
